One subsystem of Model Exported from COBRA Toolbox (emilpaulitz/PCM), a genome-scale metabolic model of an organism or community that the file does not name: 8 reactions and 22 genes.

reaction | equation | compartment | EC | gene rule | PMID
1,2-benzenediol:oxygen oxidoreductase | O2, oxygen + 2 L-Tyrosine -> 2 3,4-Dihydroxy-L-phenylalanine | chloroplast | 1.10.3.1, 1.14.18.1 | LOC101259064 or LOC101259357 or LOC101260075 or PPO | -
3,4-dihydroxy-L-phenylalanine:oxygen oxidoreductase | O2, oxygen + 2 3,4-Dihydroxy-L-phenylalanine -> 2 H2O, water + 2 Dopaquinone | chloroplast | 1.10.3.1, 1.14.18.1 | LOC101259064 or LOC101259357 or LOC101260075 or PPO | -
L-Tyrosine,L-dopa:oxygen oxidoreductase | O2, oxygen + L-Tyrosine <-> H2O, water + Dopaquinone | chloroplast | 1.10.3.1, 1.14.18.1 | LOC101259064 or LOC101259357 or LOC101260075 or PPO | -
succinate-semialdehyde:NAD+ oxidoreductase | H2O, water + NAD+ + Succinate semialdehyde -> NADH + H+, proton + Succinate | chloroplast | 1.2.1.16, 1.2.1.24 | Potri.016G102000 or Potri.010G174000 or Potri.008G081900 | -
4-hydroxyphenylethanol:NAD+ oxidoreductase | NADH + H+, proton + 4-Hydroxyphenylacetaldehyde -> NAD+ + 4-Hydroxyphenylethanol | chloroplast | 1.1.1.90 | lcl_NC_015442.3_prot_XP_004239186.1_1043 or lcl_NC_015443.3_prot_XP_004241501.1_2331 | -
4-fumarylacetoacetate fumarylhydrolase | 2 H+, proton + Fumarate + Acetoacetate -> H2O, water + 4-Fumarylacetoacetate | chloroplast | 3.7.1.2 | GRMZM2G177937_T02.CDS or GRMZM2G177937_T01.CDS or GRMZM2G177937_T03.CDS or GRMZM2G088305_T01.CDS or GRMZM2G029566_T02.CDS or GRMZM2G093359_T02.CDS or GRMZM2G029566_T01.CDS or GRMZM2G093359_T01.CDS or GRMZM2G029566_T03.CDS | -
rxn02771 | S-Adenosylmethionine + N-Methyltyramine -> Adenosylhomocysteine + H+, proton + Hordenine | chloroplast | 2.1.1.- | lcl_NC_015447.3_prot_NP_001306983.1_2000 or lcl_NC_015447.3_prot_XP_010312196.1_1999 | -
L-dopachrome delta7-delta2-isomerase | L-Dopachrome -> 5,6-Dihydroxyindole-2-carboxylate | chloroplast | 5.3.3.12 | lcl_NC_015447.3_prot_XP_004249062.1_1472 or lcl_NC_015447.3_prot_XP_025883529.1_1473 | -

Subsystem: Tyrosine metabolism